One subsystem of iBsu1147_modify-checkpoint (tibbdc/ecBSU1), a genome-scale metabolic model of Bacillus subtilis subsp. subtilis str. 168: 6 reactions and 12 genes.
The model file names no subsystems; reactions are grouped by the subsystem or pathway that their identifiers have in BiGG, VMH, KEGG or MetaCyc, so a group may be only a fragment of its pathway.

1. Enoyl-CoA hydratase (EC 4.2.1.17);enoyl-CoA hydratase(BSU17160);enoyl-CoA hydratase(BSU09880)
   (S)-3-Hydroxydodecanoyl-CoA ⇌ 2-trans-Dodecenoyl-CoA + H2O  (cytosol)
   Genes: fadB [BSU28540] or pksH [BSU17160] or yhaR [BSU09880] or pksI [BSU17170]

2. Undecaprenyl pyrophosphate synthetase (EC 2.5.1.31)
   7 Isopentenyl diphosphate + trans,trans,cis-Geranylgeranyl diphosphate → Undecaprenyl diphosphate + 7 Pyrophosphate  (cytosol)
   Genes: uppS [BSU16530]

3. Butyryl-CoA dehydrogenase (EC 1.3.99.2)
   2 2-Methylbutanoyl-CoA + Oxygen → 2 2-Methylbut-2-enoyl-CoA + 2 H2O  (cytosol)
   Genes: mmgC [BSU24150]

4. Acyl-CoA dehydrogenase, short-chain specific (EC 1.3.99.2)
   H+ + trans-Hexadec-2-enoyl-CoA + NADH → NAD+ + Palmitoyl-CoA  (cytosol)
   Genes: acdA [BSU37170] or fadE [BSU32820] or ydbM [BSU04520]

5. Acyl-CoA dehydrogenase, short-chain specific (EC 1.3.99.2)
   trans-Dec-2-enoyl-CoA + H+ + NADH → Decanoyl-CoA + NAD+  (cytosol)
   Genes: acdA [BSU37170] or fadE [BSU32820] or ydbM [BSU04520]

6. 3-ketoacyl-CoA thiolase (EC 2.3.1.16)|Acetyl-CoA acetyltransferase (EC 2.3.1.9);3-ketoacyl-CoA thiolase [isoleucine degradation] (EC 2.3.1.16)(BSU24170)
   Acetyl-CoA + Decanoyl-CoA ⇌ 3-Oxododecanoyl-CoA + CoA  (cytosol)
   Genes: fadA [BSU32830] or yhfS [BSU10350] or mmgA [BSU24170]

Subsystem: Lipids